BOFsensitivity_PA (jdtibochab/sensitivityAnalysis): Butanoate metabolism
Organism: an organism or community that the file does not name
18 reactions and 15 genes.

- 2-(alpha-Hydroxyethyl)thiamine diphosphate + Pyruvate => (S)-2-Acetolactate + Thiamine diphosphate in the chloroplast. 2-Acetolactate pyruvate-lyase (carboxylating), chloroplast (EC 2.2.1.6), encoded by (maker_Scaffold_65-augustus-gene-0.278 and maker_Scaffold_2223-augustus-gene-0.15) or (maker_Scaffold_65-augustus-gene-0.278 and maker_Scaffold_93-snap-gene-0.57) or (maker_Scaffold_65-augustus-gene-0.278 and snap_masked_Scaffold_2223-abinit-gene-0.12). KEGG R03050.
- 2-(alpha-Hydroxyethyl)thiamine diphosphate + Pyruvate => (S)-2-Acetolactate + Thiamine diphosphate in the mitochondrion. 2-Acetolactate pyruvate-lyase (carboxylating), mitochondria (EC 2.2.1.6), encoded by (maker_Scaffold_65-augustus-gene-0.278 and maker_Scaffold_2223-augustus-gene-0.15) or (maker_Scaffold_65-augustus-gene-0.278 and maker_Scaffold_93-snap-gene-0.57) or (maker_Scaffold_65-augustus-gene-0.278 and snap_masked_Scaffold_2223-abinit-gene-0.12). KEGG R03050.
- Butanal + CoA + NAD+ => Butanoyl-CoA + H+ + NADH in the cytosol. butanal:NAD+ oxidoreductase (CoA-acylating) (EC 1.2.1.10), no gene assigned. KEGG R01172.
- Acetate + Butanoyl-CoA <=> Acetyl-CoA + Butyrate (n-C4:0) in the cytosol. butanoyl-CoA:acetate CoA transferase (EC 2.8.3.8), no gene assigned. KEGG R01179.
- Butanoyl-CoA + NAD+ <=> Crotonoyl-CoA + H+ + NADH in the cytosol. butanoyl-CoA:(acceptor) 2,3-oxidoreductase (EC 1.3.99.2), encoded by genemark_Scaffold_888-abinit-gene-0.47. KEGG R01171.
- (S)-3-Hydroxybutanoyl-CoA <=> Crotonoyl-CoA + H2O in the cytosol. 3-Hydroxybutanoyl-CoA hydro-lyase (EC 4.2.1.17, 5.3.3.8), encoded by (maker_Scaffold_1108-snap-gene-0.33) or (maker_Scaffold_90-augustus-gene-0.15). KEGG R03026.
- Butanal + CoA + NAD+ => Butanoyl-CoA + H+ + NADH in the chloroplast. butanal:NAD+ oxidoreductase (CoA-acylating), chloroplast (EC 1.2.1.10), no gene assigned. KEGG R01172.
- Butanal + H+ + NADH => 1-Butanol + NAD+ in the cytosol. butanol synthase (EC 1.1.1.-), encoded by maker_Scaffold_249-augustus-gene-0.59. KEGG R03544.
- Butanal + H+ + NADPH => 1-Butanol + NADP+ in the cytosol. butanol synthase (NADPH) (EC 1.1.1.-), encoded by maker_Scaffold_249-augustus-gene-0.59. KEGG R03545.
- (R)-3-Hydroxybutanoate + NAD+ <=> Acetoacetate + H+ + NADH in the mitochondrion. 3-Hydroxybutanoate:NAD+ oxidoreductase, mitochondria (EC 1.1.1.30), encoded by maker_Scaffold_363-augustus-gene-0.155 or maker_Scaffold_1122-snap-gene-0.30 or maker_Scaffold_102-augustus-gene-0.32. KEGG R01361.
- (R)-3-Hydroxybutanoate + NAD+ <=> Acetoacetate + H+ + NADH in the peroxisome. 3-Hydroxybutanoate:NAD+ oxidoreductase, glyoxysome (EC 1.1.1.30), encoded by maker_Scaffold_363-augustus-gene-0.155 or maker_Scaffold_1122-snap-gene-0.30 or maker_Scaffold_102-augustus-gene-0.32. KEGG R01361.
- H2O + NAD+ + Succinic semialdehyde => 2 H+ + NADH + Succinate in the chloroplast. succinate-semialdehyde:NAD+ oxidoreductase, chloroplast (EC 1.2.1.24), encoded by genemark_Scaffold_1526-abinit-gene-0.21. KEGG R00713.
- H2O + NAD+ + Succinic semialdehyde => 2 H+ + NADH + Succinate in the mitochondrion. succinate-semialdehyde:NAD+ oxidoreductase, mitochondria (EC 1.2.1.24), encoded by genemark_Scaffold_1526-abinit-gene-0.21. KEGG R00713.
- (S)-3-Hydroxybutanoyl-CoA <=> Crotonoyl-CoA + H2O in the mitochondrion. 3-Hydroxybutanoyl-CoA hydro-lyase, mitochondria (EC 4.2.1.17, 5.3.3.8), encoded by (maker_Scaffold_23-augustus-gene-0.68) or (maker_Scaffold_1108-snap-gene-0.33) or (maker_Scaffold_90-augustus-gene-0.15) or (maker_Scaffold_805-augustus-gene-0.120). KEGG R03026.
- (S)-3-Hydroxybutanoyl-CoA + NAD+ => Acetoacetyl-CoA + H+ + NADH in the cytosol. 3-Hydroxybutanoyl-CoA:NAD+ oxidoreductase (EC 4.2.1.17, 5.3.3.8), encoded by (maker_Scaffold_1108-snap-gene-0.33) or (maker_Scaffold_90-augustus-gene-0.15). KEGG R01975.
- Acetoacetyl-CoA + H+ + NADPH <=> (S)-3-Hydroxybutanoyl-CoA + NADP+ in the cytosol. 3-Hydroxybutanoyl-CoA:NADP+ oxidoreductase (EC 1.1.1.157), encoded by maker_Scaffold_1221-augustus-gene-0.36. KEGG R01976.
- Acetoacetyl-CoA + H+ + NADPH <=> (S)-3-Hydroxybutanoyl-CoA + NADP+ in the mitochondrion. 3-Hydroxybutanoyl-CoA:NADP+ oxidoreductase, mitochondria (EC 1.1.1.157), encoded by maker_Scaffold_1221-augustus-gene-0.36. KEGG R01976.
- (S)-3-Hydroxybutanoyl-CoA + NAD+ => Acetoacetyl-CoA + H+ + NADH in the mitochondrion. 3-Hydroxybutanoyl-CoA:NAD+ oxidoreductase, mitochondria (EC 4.2.1.17, 5.3.3.8), encoded by (maker_Scaffold_1108-snap-gene-0.33) or (maker_Scaffold_90-augustus-gene-0.15) or (maker_Scaffold_805-augustus-gene-0.120). KEGG R01975.

Genes: maker_Scaffold_65-augustus-gene-0.278, maker_Scaffold_2223-augustus-gene-0.15, maker_Scaffold_93-snap-gene-0.57, snap_masked_Scaffold_2223-abinit-gene-0.12, genemark_Scaffold_888-abinit-gene-0.47, maker_Scaffold_249-augustus-gene-0.59, maker_Scaffold_1108-snap-gene-0.33, maker_Scaffold_90-augustus-gene-0.15, maker_Scaffold_23-augustus-gene-0.68, maker_Scaffold_805-augustus-gene-0.120, maker_Scaffold_1221-augustus-gene-0.36, maker_Scaffold_363-augustus-gene-0.155, maker_Scaffold_1122-snap-gene-0.30, maker_Scaffold_102-augustus-gene-0.32, genemark_Scaffold_1526-abinit-gene-0.21